Cardiolipin Biosynthesis CL(i-12:0/a-21:0/18:2(9Z,11Z)/a-21:0) (SMP0050418, PW051326)

Organism: Homo sapiens
Category: Disease

Description
Cardiolipin (CL) is an important component of the inner mitochondrial membrane where it constitutes about 20% of the total lipid composition. It is essential for the optimal function of numerous enzymes that are involved in mitochondrial energy metabolism. (Wikipedia) Cardiolipin biosynthesis occurs mainly in the mitochondria, but there also exists an alternative synthesis route for CDP-diacylglycerol that takes place in the endoplasmic reticulum. This second route may supplement this pathway. All membrane-localized enzymes are coloured dark green in the image. First, dihydroxyacetone phosphate (or glycerone phosphate) from glycolysis is used by the cytosolic enzyme glycerol-3-phosphate dehydrogenase [NAD(+)] to synthesize sn-glycerol 3-phosphate. Second, the mitochondrial outer membrane enzyme glycerol-3-phosphate acyltransferase esterifies an acyl-group to the sn-1 position of sn-glycerol 3-phosphate to form 1-acyl-sn-glycerol 3-phosphate (lysophosphatidic acid or LPA). Third, the enzyme 1-acyl-sn-glycerol-3-phosphate acyltransferase converts LPA into phosphatidic acid (PA or 1,2-diacyl-sn-glycerol 3-phosphate) by esterifying an acyl-group to the sn-2 position of the glycerol backbone. PA is then transferred to the inner mitochondrial membrane to continue cardiolipin synthesis. Fourth, magnesium-dependent phosphatidate cytidylyltransferase catalyzes the conversion of PA into CDP-diacylglycerol. Fifth, CDP-diacylglycerol--glycerol-3-phosphate 3-phosphatidyltransferase synthesizes phosphatidylglycerophosphate (PGP). Sixth, phosphatidylglycerophosphatase and protein-tyrosine phosphatase dephosphorylates PGP to form phosphatidylglycerol (PG). Last, cardiolipin synthase catalyzes the synthesis of cardiolipin by transferring a phosphatidyl group from a second CDP-diacylglycerol to PG. It requires a divalent metal cation cofactor. Newly synthesized cardiolipins undergo remodeling, a process carried out by the enzyme tafazzin. A mutated tafazzin gene disrupts this post-synthetic remodeling and causes Barth syndrome (BTHS), an X-linked human disease (PMID: 16973164). BTHS patients seem to lack acyl specificity and consequently, many potential cardiolipin species can exist (PMID: 16226238).

Reactions
1. NADH + Dihydroxyacetone phosphate + Hydrogen Ion => NAD + Glycerol 3-phosphate; catalyst: Glycerol-3-phosphate dehydrogenase [NAD(+)], cytoplasmic (GPD1)
2. Isododecanoyl-CoA + Glycerol 3-phosphate => Coenzyme A + LPA(i-12:0/0:0); catalyst: Glycerol-3-phosphate acyltransferase 1, mitochondrial (GPAM)
3. LPA(i-12:0/0:0) + Anteisoheneicosanoyl-CoA => Coenzyme A + PA(i-12:0/a-21:0); catalyst: 1-acyl-sn-glycerol-3-phosphate acyltransferase epsilon (AGPAT5)
4. Cytidine triphosphate + PA(i-12:0/a-21:0) => CDP-DG(i-12:0/a-21:0) + Pyrophosphate; catalyst: Phosphatidate cytidylyltransferase 2 (CDS2); EC 2.7.7.41
5. CDP-DG(i-12:0/a-21:0) + Glycerol 3-phosphate => Cytidine monophosphate + PGP(i-12:0/a-21:0); catalyst: CDP-diacylglycerol--glycerol-3-phosphate 3-phosphatidyltransferase, mitochondrial (PGS1); EC 2.7.8.5
6. Water + PGP(i-12:0/a-21:0) => Phosphate + PG(i-12:0/a-21:0); catalyst: Phosphatidylglycerophosphatase and protein-tyrosine phosphatase 1 (PTPMT1)
7. PG(i-12:0/a-21:0) + CDP-DG(18:2(9Z,11Z)/a-21:0) => Cytidine monophosphate + CL(i-12:0/a-21:0/18:2(9Z,11Z)/a-21:0); catalyst: Cardiolipin synthase (CRLS1)

Linked pathways
Glycolysis via Dihydroxyacetone phosphate

Proteins
Phosphatidate cytidylyltransferase 2 (CDS2, O95674); Cardiolipin synthase (CRLS1, Q9UJA2); CDP-diacylglycerol--glycerol-3-phosphate 3-phosphatidyltransferase, mitochondrial (PGS1, Q32NB8); Glycerol-3-phosphate acyltransferase 1, mitochondrial (GPAM, Q9HCL2); Glycerol-3-phosphate dehydrogenase [NAD(+)], cytoplasmic (GPD1, P21695); Phosphatidylglycerophosphatase and protein-tyrosine phosphatase 1 (PTPMT1, Q8WUK0); 1-acyl-sn-glycerol-3-phosphate acyltransferase epsilon (AGPAT5, Q9NUQ2)

Metabolites
Anteisoheneicosanoyl-CoA; CDP-DG(18:2(9Z,11Z)/a-21:0); CDP-DG(i-12:0/a-21:0); CL(i-12:0/a-21:0/18:2(9Z,11Z)/a-21:0); Coenzyme A; Cytidine monophosphate; Cytidine triphosphate; Dihydroxyacetone phosphate; Glycerol 3-phosphate; Hydrogen Ion; Isododecanoyl-CoA; LPA(i-12:0/0:0); NAD; NADH; PA(i-12:0/a-21:0); PG(i-12:0/a-21:0); PGP(i-12:0/a-21:0); Phosphate; Pyrophosphate; Water

References
PMID 16678169, PMID 21173190, PMID 22409430, PMID 18238778, PMID 16460752, PMID 24549054, PMID 7772607, PMID 14702039, PMID 17974005